One subsystem of MALME_3M (SysBioChalmers/EnzymeConstrained_humanModels), a genome-scale metabolic model of Homo sapiens: 5 reactions and 9 genes.

1. HMR_6509, EC 3.6.1.9, 3.6.1.18
   FAD + H2O → AMP + FMN + 2 H+  (cytosol)
   Genes: ENPP1
   Evidence: PMID 11579996, 11946484, 1315502, 5636362, 8881717, 9211338

2. HMR_6507, EC 3.1.3.2
   FMN + H2O → Pi + riboflavin  (cytosol)
   Genes: ACP5 or ACP1 or PXYLP1 or ACP6 or ACP7
   Evidence: PMID 12623014, 14630025

3. HMR_6506, EC 2.7.1.26
   ATP + riboflavin → ADP + FMN + H+  (cytosol)
   Genes: RFK
   Evidence: PMID 12623014, 14630025

4. HMR_6508, EC 2.7.7.2
   ATP + FMN + H+ → FAD + PPi  (cytosol)
   Genes: FLAD1
   Evidence: PMID 16643857, 2157358, 6298797

5. HMR_6511, EC 1.5.1.30
   FAD + H+ + NADPH → FADH2 + NADP+  (cytosol)
   Genes: BLVRB
   Evidence: PMID 10620517

Genes: RFK, ACP5, ACP1, PXYLP1, ACP6, ACP7, FLAD1, ENPP1, BLVRB

Subsystem: Riboflavin metabolism